Threonine and Lysine Metabolism in an organism or community that the file does not name
Subsystem of SRR9206208.asm1 (Gibbons-Lab/2021_microbiome_course_data), a genome-scale metabolic model of an organism or community that the file does not name. It holds 15 reactions and 22 genes.
The model file names no subsystems; reactions are grouped by the subsystem or pathway that their identifiers have in BiGG, VMH, KEGG or MetaCyc, so a group may be only a fragment of its pathway.

- L-Aspartate + ATP <-> 4-Phospho-L-aspartate + ADP in the cytosol. Aspartate kinase (EC 2.7.2.4), encoded by k141_29_7 or k141_88_113.
- L-Aspartate 4-semialdehyde + Nicotinamide adenine dinucleotide phosphate + Phosphate <-> 4-Phospho-L-aspartate + H+ + Nicotinamide adenine dinucleotide phosphate - reduced in the cytosol. Aspartate-semialdehyde dehydrogenase (EC 1.2.1.11), encoded by k141_102_186.
- L-Allo-threonine + Nicotinamide adenine dinucleotide phosphate <-> L-2-Amino-3-oxobutanoate + H+ + Nicotinamide adenine dinucleotide phosphate - reduced in the cytosol. L-allo-threonine dehydrogenase (EC 1.1.1.381), encoded by k141_18_29.
- L-Homoserine + Nicotinamide adenine dinucleotide phosphate <-> L-Aspartate 4-semialdehyde + H+ + Nicotinamide adenine dinucleotide phosphate - reduced in the cytosol. Homoserine dehydrogenase (NADPH) (EC 1.1.1.3), encoded by k141_29_7.
- L-Aspartate 4-semialdehyde + Pyruvate -> 2,3-Dihydrodipicolinate + 2 H2O + H+ in the cytosol. Dihydrodipicolinate synthase, encoded by k141_72_97.
- 2,3-Dihydrodipicolinate + H+ + Nicotinamide adenine dinucleotide phosphate - reduced -> Nicotinamide adenine dinucleotide phosphate + 2,3,4,5-Tetrahydrodipicolinate in the cytosol. Dihydrodipicolinate reductase (NADPH) (EC 1.3.1.26), encoded by k141_20_70.
- H2O + Succinyl-CoA + 2,3,4,5-Tetrahydrodipicolinate -> Coenzyme A + N-Succinyl-2-L-amino-6-oxoheptanedioate in the cytosol. Tetrahydrodipicolinate succinylase (EC 2.3.1.117), encoded by k141_88_24.
- 2-Oxoglutarate + N-Succinyl-LL-2,6-diaminoheptanedioate <-> L-Glutamate + N-Succinyl-2-L-amino-6-oxoheptanedioate in the cytosol. Succinyldiaminopimelate transaminase (EC 2.6.1.17), encoded by k141_102_67 or k141_15_116 or k141_46_112 or k141_48_306 or k141_58_7 or k141_60_130.
- H2O + N-Succinyl-LL-2,6-diaminoheptanedioate -> LL-2,6-Diaminoheptanedioate + Succinate in the cytosol. Succinyl-diaminopimelate desuccinylase (EC 3.5.1.18), encoded by k141_48_110.
- LL-2,6-Diaminoheptanedioate <-> Meso-2,6-Diaminoheptanedioate in the cytosol. Diaminopimelate epimerase (EC 5.1.1.7), encoded by k141_36_345.
- Meso-2,6-Diaminoheptanedioate + H+ -> CO2 + L-Lysine in the cytosol. Diaminopimelate decarboxylase (EC 4.1.1.20), encoded by k141_88_114.
- H+ + L-Lysine -> 1,5-Diaminopentane + CO2 in the cytosol. Lysine decarboxylase (EC 4.1.1.18), encoded by k141_12_10 or k141_47_44.
- L-Allo-threonine -> Acetaldehyde + Glycine in the cytosol. L-allo-Threonine Aldolase, encoded by k141_30_21 or k141_52_43.
- H2O + O-Phospho-L-homoserine -> Phosphate + L-Threonine in the cytosol. Threonine synthase (EC 4.2.3.1), encoded by k141_29_9.
- L-Threonine -> Acetaldehyde + Glycine in the cytosol. Threonine aldolase (EC 4.1.2.48, 4.1.2.5), encoded by k141_30_21 or k141_52_43 or k141_90_178.

Genes: k141_102_186, k141_29_7, k141_88_113, k141_18_29, k141_88_114, k141_36_345, k141_20_70, k141_72_97, k141_12_10, k141_47_44, k141_48_110, k141_102_67, k141_15_116, k141_46_112, k141_48_306, k141_58_7, k141_60_130, k141_88_24, k141_30_21, k141_52_43, k141_90_178, k141_29_9